gamma-resorcylate degradation I in an organism or community that the file does not name
Subsystem of GCA_001077535.2 (dienerlab/2026_strain_course), a genome-scale metabolic model of an organism or community that the file does not name. It holds 3 reactions and 1 gene.

1. 3-oxoadipate:NAD+ oxidoreductase, EC 1.3.1.32
   H+ + NADH + Maleylacetate => NAD + 3-Oxoadipate  (cytosol)
   Genes: CP011968_1_621

2. 3-oxoadipate:NADP+ oxidoreductase, EC 1.3.1.32
   H+ + NADPH + Maleylacetate => NADP + 3-Oxoadipate  (cytosol)
   Genes: CP011968_1_621

3. maleylacetate reductase, EC 1.3.1.32
   H+ + NADH + 5-Methylmaleylacetate => NAD + 2-Methyl-3-oxoadipate  (cytosol)
   Genes: CP011968_1_621